KBase model GCF_000233715.2: Cysteine and methionine metabolism
Organism: Desulfoscipio gibsoniae DSM 7213
10 reactions and 15 genes.
The model file names no subsystems; reactions are grouped by the subsystem or pathway that their identifiers have in BiGG, VMH, KEGG or MetaCyc, so a group may be only a fragment of its pathway.

reaction | equation | compartment | EC | gene rule | PMID
rxn00423_c0: acetyl-CoA:L-serine O-acetyltransferase | Acetyl-CoA + L-Serine -> CoA + O-Acetyl-L-serine | cytosol | 2.3.1.30 | DESGI_RS01620 | -
rxn00649_c0: O3-acetyl-L-serine:hydrogen-sulfide 2-amino-2-carboxyethyltransferase | H2S + O-Acetyl-L-serine -> Acetate + L-Cysteine | cytosol | 2.5.1.47, 2.5.1.65 | DESGI_RS05735 and DESGI_RS14260 | -
rxn00566_c0: L-Cysteine hydrogen-sulfide-lyase (deaminating; pyruvate-forming) | H2O + L-Cysteine -> NH3 + Pyruvate + H+ + H2S | cytosol | 4.1.99.1, 4.4.1.1, 4.4.1.28 | DESGI_RS07090 | -
rxn00141_c0: S-Adenosyl-L-homocysteine hydrolase | H2O + S-Adenosyl-homocysteine <-> Homocysteine + Adenosine | cytosol | 3.3.1.1 | DESGI_RS13180 | -
rxn00693_c0: 5-Methyltetrahydrofolate:L-homocysteine S-methyltransferase | Homocysteine + 5-Methyltetrahydrofolate <-> L-Methionine + Tetrahydrofolate | cytosol | 2.1.1.13 | (DESGI_RS18625 and DESGI_RS03230 and DESGI_RS18550 and DESGI_RS03200) or DESGI_RS03245 | -
rxn00126_c0: ATP:L-methionine S-adenosyltransferase | H2O + ATP + L-Methionine -> Phosphate + PPi + S-Adenosyl-L-methionine + H+ | cytosol | 2.5.1.6 | DESGI_RS20640 | -
rxn00127_c0: S-adenosyl-L-methionine carboxy-lyase [(5-deoxy-5-adenosyl)(3-aminopropyl)methylsulfonium-forming] | S-Adenosyl-L-methionine + H+ -> CO2 + S-Adenosylmethioninamine | cytosol | 4.1.1.50 | DESGI_RS10100 | -
rxn01406_c0: S-Adenosylmethioninamine:putrescine 3-aminopropyltransferase | Putrescine + S-Adenosylmethioninamine -> H+ + 5-Methylthioadenosine + Spermidine | cytosol | 2.5.1.16 | DESGI_RS18750 | -
rxn01022_c0: S-methyl-5'-thioadenosine:phosphate S-methyl-5-thio-alpha-D-ribosyl-transferase | Phosphate + 5-Methylthioadenosine <-> Adenine + methylthioribose-1-phosphate | cytosol | 2.4.2.28 | DESGI_RS13190 | -
rxn03057_c0: 5-Methylthio-5-deoxy-D-ribose-1-phosphate ketol-isomerase | methylthioribose-1-phosphate <-> methylthioribulose-1-phosphate | cytosol | 5.3.1.23 | DESGI_RS13185 | -